Oxidoreduction of electron transfer metabolites in an organism or community that the file does not name
Subsystem of SRR9219885.asm1 (Gibbons-Lab/2021_microbiome_course_data), a genome-scale metabolic model of an organism or community that the file does not name. It holds 3 reactions and 5 genes.
The model file names no subsystems; reactions are grouped by the subsystem or pathway that their identifiers have in BiGG, VMH, KEGG or MetaCyc, so a group may be only a fragment of its pathway.

1. FORMATE-DEHYDROGENASE-NADP+-RXN (FDH6r)
   Formate + NADP+ => CO2 + NADPH  (cytosol)
   Genes: k141_136_3 or k141_167_24

2. NADH dehydrogenase (ubiquinone-8 & 3.5 protons) (NADH6), EC 1.6.5.3
   4.5 H+ [cytosol] + NADH [cytosol] + Ubiquinone-8 [cytosol] => 3.5 H+ [extracellular space] + NAD+ [cytosol] + Ubiquinol-8 [cytosol]
   Genes: k141_118_96
   MetaNetX MNXR101873

3. Succinyl-coA reductase (NADPH) (SSCOARy), EC 1.2.1.76
   H+ + NADPH + Succinyl-CoA <=> CoA + NADP+ + Succinic semialdehyde  (cytosol)
   Genes: k141_129_2 or k141_61_4
   Rhea 26450, 26451; KEGG R09280; MetaNetX MNXR104542